One subsystem of Automatically generated from KEGG database (eljungqvist/eciGEL), a genome-scale metabolic model of an organism or community that the file does not name: 10 reactions and 5 genes.

1. 1D-myo-inositol 1-phosphate phosphohydrolase, EC 3.1.3.25
   H2O + Inositol 1-phosphate -> Orthophosphate + myo-Inositol  (cytosol)
   Genes: IB49_15620
   Note: Included by getKEGGModelForOrganism (using HMMs)

2. 1D-myo-inositol 4-phosphate phosphohydrolase, EC 3.1.3.25
   H2O + myo-Inositol 4-phosphate -> Orthophosphate + myo-Inositol  (cytosol)
   Genes: IB49_15620
   Note: Included by getKEGGModelForOrganism (using HMMs)

3. 2-Deoxy-5-keto-D-gluconic acid 6-phosphate Dihydroxyacetone phosphate-lyase, EC 4.1.2.29
   2-Deoxy-5-keto-D-gluconic acid 6-phosphate -> Glycerone phosphate + 3-Oxopropanoate  (cytosol)
   Genes: IB49_09485
   Note: Included by getKEGGModelForOrganism (using HMMs)

4. 2-Deoxy-5-keto-D-gluconic acid 6-phosphate Dihydroxyacetone phosphate-lyase (reversible), EC 4.1.2.29
   Glycerone phosphate + 3-Oxopropanoate -> 2-Deoxy-5-keto-D-gluconic acid 6-phosphate  (cytosol)
   Genes: IB49_09485
   Note: Included by getKEGGModelForOrganism (using HMMs)

5. ATP:5-dehydro-2-deoxy-D-gluconate 6-phosphotransferase (reversible), EC 2.7.1.92
   ADP + 2-Deoxy-5-keto-D-gluconic acid 6-phosphate -> ATP + 2-Deoxy-5-keto-D-gluconic acid  (cytosol)
   Genes: IB49_01640
   Note: Included by getKEGGModelForOrganism (using HMMs)

6. ATP:5-dehydro-2-deoxy-D-gluconate 6-phosphotransferase, EC 2.7.1.92
   ATP + 2-Deoxy-5-keto-D-gluconic acid -> ADP + 2-Deoxy-5-keto-D-gluconic acid 6-phosphate  (cytosol)
   Genes: IB49_01640
   Note: Included by getKEGGModelForOrganism (using HMMs)

7. 1D-chiro-inositol:NAD+ oxidoreductase, EC 1.1.1.369
   NAD+ + 1D-chiro-Inositol -> NADH + H+ + 1-Keto-D-chiro-inositol  (cytosol)
   Genes: IB49_02295
   Note: Included by getKEGGModelForOrganism (using HMMs)

8. 1D-chiro-inositol:NAD+ oxidoreductase (reversible), EC 1.1.1.369
   NADH + H+ + 1-Keto-D-chiro-inositol -> NAD+ + 1D-chiro-Inositol  (cytosol)
   Genes: IB49_02295
   Note: Included by getKEGGModelForOrganism (using HMMs)

9. scyllo-inositol:NADP+ oxidoreductase, EC 1.1.1.371, 1.1.1.-
   NADP+ + scyllo-Inositol -> NADPH + H+ + 2,4,6/3,5-Pentahydroxycyclohexanone  (cytosol)
   Genes: IB49_08635
   Note: Included by getKEGGModelForOrganism (using HMMs)

10. scyllo-inositol:NADP+ oxidoreductase (reversible), EC 1.1.1.371, 1.1.1.-
   NADPH + H+ + 2,4,6/3,5-Pentahydroxycyclohexanone -> NADP+ + scyllo-Inositol  (cytosol)
   Genes: IB49_08635
   Note: Included by getKEGGModelForOrganism (using HMMs)

Genes: IB49_15620, IB49_09485, IB49_01640, IB49_02295, IB49_08635

Subsystem: Inositol phosphate metabolism